Pathway: Oxidative phosphorylation - Bordetella pertussis CS
KEGG pathway bpc00190
Organism: Bordetella pertussis CS (Prokaryotes > Bacteria > Betaproteobacteria > Bordetella)
Genes are placed on KEGG's reference pathway by orthology. The organism may not use every step.
Class: Metabolism > Energy metabolism

[Reactions]
* Ubiquinone + NADH + H+ => Ubiquinol + NAD+. Ubiquinone + NADH + H+ + 4 H+ <=> Ubiquinol + NAD+ + 4 H+ (R11945, EC 7.1.1.2). Catalysed by NADH-quinone oxidoreductase subunit A: nuoA (BPTD_0838); NADH-quinone oxidoreductase subunit B: nuoB (BPTD_0839); NADH-quinone oxidoreductase subunit C: nuoC (BPTD_0840).

[Modules complete in this genome]
* Cytochrome bd ubiquinol oxidase (M00153)
* NADH:quinone oxidoreductase, prokaryotes (M00144)
* Succinate dehydrogenase, prokaryotes (M00149)
* Cytochrome bc1 complex respiratory unit (M00151)
* Cytochrome c oxidase, prokaryotes (M00155)
* Cytochrome o ubiquinol oxidase (M00417)
* F-type ATPase, prokaryotes and chloroplasts (M00157)
